One subsystem of P. pastoris model iMT1026 v3 (ymorningrock/ferulic-acid-tolerance), a genome-scale metabolic model of Komagataella phaffii GS115: 20 reactions and 127 genes.

1. NADH dehydrogenase, mitochondrial, EC 1.6.5.3
   5 H+ [mitochondria] + NADH [mitochondria] + Ubiquinone-6 [mitochondria] -> NAD+ [mitochondria] + Ubiquinol-6 [mitochondria] + 4 H+ [mitochondrial intermembrane space]
   Genes: PAS_chr2-1_0456 and PAS_chr3_0808 and PAS_chr4_0120 and PAS_chr2-2_0366 and PAS_chr2-2_0235 and PAS_chr3_0585 and PAS_chr3_0619 and PAS_chr2-2_0462 and PAS_chr2-1_0359 and PAS_chr1-4_0575 and PAS_chr1-4_0371 and PAS_chr4_0535 and PAS_chr4_0355 and PAS_chr3_1188 and PAS_chr4_0142 and PAS_chr1-4_0039 and PAS_chr1-3_0210 and PAS_chr2-2_0169 and PAS_chr2-2_0035 and PAS_chr1-1_0172 and PAS_chr4_0960 and PAS_chr1-3_0117 and PAS_chr1-1_0124 and PAS_chr1-4_0274 and PAS_chr4_0245 and PAS_chr3_0104 and PAS_chr3_0907 and PAS_chr3_0911 and PAS_chr4_0283 and PAS_chr3_1199

2. ATP synthase, Golgi Apparatus, EC 3.6.3.14
   3 H+ [cytosol] + ADP [Golgi Apparatus] + Phosphate [Golgi Apparatus] -> ATP [Golgi Apparatus] + H2O [Golgi Apparatus] + 2 H+ [Golgi Apparatus]
   Genes: PAS_chr3_0704 and PAS_chr4_0990 and PAS_chr1-1_0195 and PAS_chr3_1236 and PAS_chr2-1_0687 and PAS_c131_0021 and PAS_chr3_1040 and PAS_chr1-3_0066 and PAS_chr2-2_0227 and PAS_chr4_0255 and PAS_chr4_0674 and PAS_chr1-1_0309 and PAS_chr2-1_0246

3. NADH dehydrogenase, cytosolic/mitochondrial, EC 1.6.99.3
   H+ [cytosol] + NADH [cytosol] + Ubiquinone-6 [mitochondria] -> NAD+ [cytosol] + Ubiquinol-6 [mitochondria]
   Genes: PAS_chr1-4_0299

4. NADH dehydrogenase, mitochondrial, EC 1.6.99.3
   H+ + NADH + Ubiquinone-6 -> NAD+ + Ubiquinol-6  (mitochondria)
   Genes: PAS_chr1-4_0299 or PAS_chr3_1119

5. ATPase, EC 3.6.1.15, 3.6.1.3, 3.6.1.5
   H2O + ATP -> H+ + Phosphate + ADP  (cytosol)
   Genes: PAS_chr3_0342 or PAS_chr1-3_0195 or PAS_chr1-1_0002 or PAS_chr1-1_0054 or PAS_chr1-1_0079 or PAS_chr1-1_0114 or PAS_chr1-1_0117 or PAS_chr1-1_0299 or PAS_chr1-1_0428 or PAS_chr1-4_0233 or PAS_chr1-4_0519 or PAS_chr2-1_0011 or PAS_chr2-1_0807 or PAS_chr2-1_0057 or PAS_chr2-1_0813 or PAS_chr2-1_0710 or PAS_chr2-1_0756 or PAS_chr3_0342 or PAS_chr3_0731 or PAS_chr3_0881 or PAS_chr3_0918 or PAS_chr3_1006 or PAS_chr3_1091 or (PAS_chr4_0736 and PAS_chr4_0731 and PAS_chr4_0226 and PAS_chr4_0300 and PAS_chr4_0387) or (PAS_chr4_0419 and PAS_chr4_0732)

6. ATPase
   ATP + H2O -> ADP + Phosphate + H+  (endoplasmic Reticulum)
   Genes: PAS_chr2-1_0140 or PAS_chr3_0230 or PAS_chr3_0368 or PAS_FragD_0026

7. ATPase
   ATP + H2O -> ADP + Phosphate + H+  (Golgi Apparatus)
   Genes: PAS_chr1-4_0325 or PAS_chr4_0662

8. ATPase
   H2O + ATP -> H+ + Phosphate + ADP  (mitochondria)
   Genes: PAS_chr3_0365 or PAS_chr3_0402

9. Alternative oxidase, EC 1.10.3.11
   0.5 Oxygen + Ubiquinol-6 -> H2O + Ubiquinone-6  (mitochondria)
   Genes: PAS_chr3_0408

10. NAD(P)H-flavin oxidoreductase, EC 1.5.1.29
   H+ + NADPH + FMN -> NADP + Reduced FMN  (cytosol)
   Genes: PAS_chr3_0377 or PAS_chr1-4_0139

11. ATP synthase, mitochondrial, EC 3.6.3.14
   Phosphate [mitochondria] + ADP [mitochondria] + 4 H+ [mitochondrial intermembrane space] -> H2O [mitochondria] + 3 H+ [mitochondria] + ATP [mitochondria]
   Genes: PAS_chr3_0576 and PAS_chr3_0460 and PAS_chr1-4_0465 and PAS_chr3_0819 and PAS_chr2-2_0165 and PAS_chr1-1_0315 and PAS_chr1-1_0191 and PAS_chr1-4_0445 and PAS_chr2-1_0751 and PAS_chr3_0059 and PAS_chr4_0892 and PAS_chr2-2_0119 and PAS_chr1-1_0484 and PAS_chr1-4_0445 and PAS_chr2-1_0612

12. ATP synthase, vacuole, EC 3.6.3.14
   3 H+ [cytosol] + Phosphate [vacuole] + ADP [vacuole] -> H2O [vacuole] + 2 H+ [vacuole] + ATP [vacuole]
   Genes: PAS_chr3_1093 and PAS_chr3_0704 and PAS_chr4_0990 and PAS_chr1-1_0195 and PAS_chr3_1236 and PAS_c131_0021 and PAS_chr2-1_0687 and PAS_chr3_1040 and PAS_chr2-2_0227 and PAS_chr4_0255 and PAS_chr1-1_0309 and PAS_chr4_0674 and PAS_chr2-1_0246 and PAS_chr1-3_0066

13. inorganic diphosphatase, EC 3.6.1.1
   H2O + Diphosphate -> H+ + 2 Phosphate  (cytosol)
   Genes: PAS_chr1-3_0028 or PAS_chr1-3_0070 or PAS_chr2-1_0101

14. inorganic diphosphatase, EC 3.6.1.1
   H2O + Diphosphate -> H+ + 2 Phosphate  (mitochondria)
   Genes: PAS_chr1-3_0070

15. succinate dehydrogenase, EC 1.3.99.1
   Succinate + FAD <-> Fumarate + FADH2  (mitochondria)
   Genes: PAS_chr3_0225

16. succinate dehydrogenase (ubiquinone-6), mitochondrial, EC 1.3.5.1
   Ubiquinone-6 + FADH2 -> Ubiquinol-6 + FAD  (mitochondria)
   Genes: PAS_chr3_1111 and PAS_chr2-2_0283 and PAS_chr4_0733 and PAS_chr1-4_0487 and PAS_chr3_0424

17. NADPH dehydrogenase, cytosolic/mitochondrial, EC 1.6.99.3
   H+ [cytosol] + NADPH [cytosol] + Ubiquinone-6 [mitochondria] -> NADP [cytosol] + Ubiquinol-6 [mitochondria]
   Genes: PAS_chr1-4_0299

18. ubiquinol-6 cytochrome c reductase, EC 1.10.2.2
   2 H+ [mitochondria] + 2 Ferricytochrome c [mitochondria] + Ubiquinol-6 [mitochondria] -> 2 Ferrocytochrome C [mitochondria] + Ubiquinone-6 [mitochondria] + 4 H+ [mitochondrial intermembrane space]
   Genes: PAS_chr2-1_0850 and PAS_chr1-1_0322 and PAS_chr1-1_0322 and PAS_chr1-4_0313 and PAS_chr4_0018

19. Cytochrome c peroxidase, mitochondrial, EC 1.11.1.5
   2 H+ + H2O2 + 2 Ferrocytochrome C -> 2 H2O + 2 Ferricytochrome c  (mitochondria)
   Genes: PAS_chr2-2_0127 or PAS_chr2-1_0115 or PAS_chr4_0018

20. cytochrome c oxidase, mitochondrial, EC 1.9.3.1
   8 H+ [mitochondria] + 4 Ferrocytochrome C [mitochondria] + Oxygen [mitochondria] -> 2 H2O [mitochondria] + 4 Ferricytochrome c [mitochondria] + 4 H+ [mitochondrial intermembrane space]
   Genes: PAS_chr3_0824 and PAS_chr3_0615 and PAS_chr2-1_0363 and PAS_chr4_0422 and PAS_chr2-2_0266 and PAS_chr2-1_0115 and PAS_chr2-1_0226 and PAS_chr2-1_0344 and PAS_chr2-2_0092 and PAS_chr3_0428 and PAS_chr3_0745 and PAS_chr4_0449 and PAS_chr4_0744 and PAS_chr4_0018

Subsystem: Oxidative Phosphorylation